Genome-scale model of Yarrowia lipolytica W29 (yhong075-sketch/iyali26_gem): Cysteine and methionine metabolism
Organism: Yarrowia lipolytica
28 reactions and 29 genes.

1. homoserine O-trans-acetylase (R401), EC 2.3.1.31
   Acetyl-CoA + L-Homoserine → Coenzyme A + O Acetyl L homoserine  (cytoplasm)
   Genes: COBRAProtein426 or COBRAProtein427

2. cystathionine gamma-synthase (R246), EC 2.5.1.48
   L-Cysteine + O Acetyl L homoserine → Ps hs 18 1 18 1 + Acetate + L-Cystathionine  (cytoplasm)
   Genes: COBRAProtein255

3. adenosylmethionine decarboxylase (R118), EC 4.1.1.50
   Ps hs 18 1 18 1 + S-Adenosyl-L-methionine → Carbon monoxide + S-Adenosylmethioninamine  (cytoplasm)
   Genes: COBRAProtein106 or COBRAProtein107

4. spermidine synthase (R728), EC 2.5.1.16
   S-Adenosylmethioninamine + Putrescine → Ps hs 18 1 18 1 + 5-Methylthioadenosine + Spermidine  (cytoplasm)
   Genes: COBRAProtein622 or COBRAProtein623

5. O-succinylhomoserine lyase (L-cysteine) (R606), EC 2.5.1.48
   L-Cysteine + O-Succinyl-L-homoserine ⇌ Ps hs 18 1 18 1 + L-Cystathionine + Succinate  (cytoplasm)
   Genes: COBRAProtein252 or COBRAProtein254

6. 3-sulfino-L-alanine:2-oxoglutarate aminotransferase (R2196)
   Ps hs 18 1 18 1 + 2-Oxoglutarate + 3-Sulfino-L-alanine → L-Glutamate + 3 Sulfinylpyruvate  (cytoplasm)
   Genes: COBRAProtein185 or COBRAProtein186

7. NO NAME (R2197)
   H2O + 3 Sulfinylpyruvate → Pyruvate + Ps hs 18 1 18 1 + Sulfite  (cytoplasm)

8. 3-Mercaptopyruvate:cyanide sulfurtransferase (R2203)
   Sulfite + Mercaptopyruvate → Pyruvate + Thiosulfate  (cytoplasm)
   Genes: COBRAProtein1045

9. O3-acetyl-L-serine:thiosulfate 2-amino-2-carboxyethyltransferase (reducing, L-cysteine-forming); O3-acetyl-L-serine acetate-lyase (thiosulfate-reducing, L-cysteine-forming) (R2198)
   O-Acetyl-L-serine + Thiosulfate + Reduced thioredoxin → Ps hs 18 1 18 1 + Acetate + L-Cysteine + Sulfite + Glutaredoxin disulfide  (cytoplasm)
   Genes: COBRAProtein256 or COBRAProtein257 or COBRAProtein258

10. L-Cysteine:oxygen oxidoreductase (R2195)
   Oxypurinol + L-Cysteine → 2 Ps hs 18 1 18 1 + 3-Sulfino-L-alanine  (cytoplasm)
   Genes: COBRAProtein1042

11. L-Cysteine:2-oxoglutarate aminotransferase (R2199)
   2-Oxoglutarate + L-Cysteine ⇌ L-Glutamate + Mercaptopyruvate  (cytoplasm)
   Genes: COBRAProtein185 or COBRAProtein186

12. 2-keto-4-methylthiobutyrate transamination (R23), EC 2.6.1.57
   4-Methylthio-2-oxobutanoate + L-Glutamate → 2-Oxoglutarate + L-Methionine  (cytoplasm)

13. methionine adenosyltransferase (R544), EC 2.5.1.6
   H2O + L-Methionine + ATP → Phosphate + Diphosphate + S-Adenosyl-L-methionine  (cytoplasm)
   Genes: COBRAProtein488

14. homocysteine S-methyltransferase (R397), EC 2.1.1.10
   L-Homocysteine + S-Adenosyl-L-methionine → Ps hs 18 1 18 1 + L-Methionine + S-Adenosyl-L-homocysteine  (cytoplasm)
   Genes: COBRAProtein422

15. adenosylhomocysteinase (R117), EC 3.3.1.1
   H2O + S-Adenosyl-L-homocysteine → L-Homocysteine + Adenosine  (cytoplasm)
   Genes: COBRAProtein105

16. 5-methyltetrahydropteroyltriglutamate-homocysteine S-methyltransferase (R65), EC 2.1.1.14
   5 Methyltetrahydropteroyltri L glutamate C25H36N8O12 + L-Homocysteine → L-Methionine + Tetrahydropteroyltri L glutamate  (cytoplasm)
   Genes: COBRAProtein64

17. cystathionine b-lyase (R243), EC 4.4.1.8
   H2O + L-Cystathionine → Pyruvate + Ammonium + L-Homocysteine  (cytoplasm)
   Genes: COBRAProtein252

18. 5'-methylthioadenosine phosphorylase (R55), EC 2.4.2.28
   Phosphate + 5-Methylthioadenosine → Adenine + 5-Methylthio-5-deoxy-D-ribose 1-phosphate  (cytoplasm)
   Genes: COBRAProtein56

19. 5-methylthioribose-1-phosphate isomerase (R67), EC 5.3.1.23
   5-Methylthio-5-deoxy-D-ribose 1-phosphate ⇌ 5-Methylthio-5-deoxy-D-ribulose 1-phosphate  (cytoplasm)
   Genes: COBRAProtein66

20. 5-methylthio-5-deoxy-D-ribulose 1-phosphate dehydratase (R66), EC 4.2.1.109
   5-Methylthio-5-deoxy-D-ribulose 1-phosphate → 5-(methylthio)-2,3-dioxopentyl phosphate + H2O  (cytoplasm)
   Genes: COBRAProtein65

21. 2,3-diketo-5-methylthio-1-phosphopentane degradation reaction (R10), EC 1.13.11.54
   5-(methylthio)-2,3-dioxopentyl phosphate + 3 H2O → 6 Ps hs 18 1 18 1 + 4-Methylthio-2-oxobutanoate + Formate + Phosphate  (cytoplasm)
   Genes: COBRAProtein11 and COBRAProtein12

22. O-acetylhomoserine (thiol)-lyase (R604), EC 2.5.1.49
   O Acetyl L homoserine + Methanethiol → Ps hs 18 1 18 1 + L-Methionine + Acetate  (cytoplasm)
   Genes: COBRAProtein256

23. O-acetylhomoserine (thiol)-lyase (R605), EC 2.5.1.49
   O Acetyl L homoserine + Hydrogen sulfide → Ps hs 18 1 18 1 + L-Homocysteine + Acetate  (cytoplasm)
   Genes: COBRAProtein256

24. serine O-acetyltransferase (R721), EC 2.3.1.30
   Acetyl-CoA + L-Serine → Coenzyme A + O-Acetyl-L-serine  (cytoplasm)

25. cysteine synthase (R247), EC 2.5.1.47
   Hydrogen sulfide + O-Acetyl-L-serine → Ps hs 18 1 18 1 + Acetate + L-Cysteine  (cytoplasm)
   Genes: COBRAProtein257 or COBRAProtein258 or COBRAProtein256

26. O-succinylhomoserine lyase (elimination) (R1899), EC 2.5.1.48
   O-Succinyl-L-homoserine → Ammonium + 2-Oxobutanoate + Succinate  (cytoplasm)
   Genes: COBRAProtein957 or COBRAProtein255 Closed in the default model.

27. L-Serine hydro-lyase (R1942), EC 4.3.1.17
   L-Serine → H2O + Dehydroglycine  (cytoplasm)
   Genes: COBRAProtein470 or COBRAProtein970

28. L-methionine:oxidized-thioredoxin S-oxidoreductase (R2204)
   Reduced thioredoxin + Peptide-L-methionine R-S-oxide → H2O + L-Methionine + Glutaredoxin disulfide  (cytoplasm)
   Genes: COBRAProtein1046

Genes: COBRAProtein11, COBRAProtein12, COBRAProtein56, COBRAProtein64, COBRAProtein65, COBRAProtein66, COBRAProtein105, COBRAProtein106, COBRAProtein107, COBRAProtein252, COBRAProtein255, COBRAProtein257, COBRAProtein258, COBRAProtein256, COBRAProtein422, COBRAProtein426, COBRAProtein427, COBRAProtein488, COBRAProtein254, COBRAProtein622, COBRAProtein623, COBRAProtein957, COBRAProtein470, COBRAProtein970, COBRAProtein1042, COBRAProtein185, COBRAProtein186, COBRAProtein1045, COBRAProtein1046